One subsystem of Path2Models BMID000000141720, a genome-scale metabolic model of Pseudoalteromonas atlantica (strain T6c / ATCC BAA-1087): 3 reactions and 1 gene.
The model assigns no subsystems; reactions are grouped by the KEGG pathway of their KEGG reaction, so a group may be only a fragment of its pathway. Arrows are two-way because the pipeline did not curate directions.

- glycocholate + H2O ⇌ glycine + cholate in the intracellular. Glycocholate amidohydrolase (EC 3.5.1.24), no gene assigned. KEGG R05835.
- (25R)-3alpha,7alpha-dihydroxy-5beta-cholestan-26-oyl-CoA(4-) ⇌ (25S)-3α,7α-dihydroxy-5β-cholestanoyl-CoA in the intracellular. 3alpha,7alpha-dihydroxy-5beta-cholestanoyl-CoA 25-epimerase (EC 5.1.99.4), encoded by MetaCyc_GHGT_2765_MONOMER. KEGG R08739.
- (25R)-3alpha,7alpha,12alpha-trihydroxy-5beta-cholestan-26-oyl-CoA(4-) ⇌ (25S)-3α,7α,12α-trihydroxy-5β-cholestanoyl-CoA in the intracellular. 3alpha,7alpha,12alpha-trihydroxy-5beta-cholestan-26-oyl-CoA 25-epimerase (EC 5.1.99.4), encoded by MetaCyc_GHGT_2765_MONOMER. KEGG R08734.

Subsystem: Primary bile acid biosynthesis